Aminobenzoate degradation in Escherichia coli KTE111
Subsystem of AGORA2 Escherichia coli KTE111, a genome-scale metabolic model of Escherichia coli KTE111, version 2.01. It holds 6 reactions and 7 genes.

reaction | equation | compartment | EC | gene rule | PMID
4HBZCL: 4 hydroxybenzoate carboxy lyase phenol forming | 4-hydroxybenzoate + H+ <-> CO2 + Phenol | cytosol | - | A1WY_RS21280 | -
4NTPPH2: 4-Nitrophenyl phosphate phosphohydrolase | 4-nitrophenyl phosphate(2-) + H2O -> H+ + phosphate + 4-Hydroxynitrobenzene, p-Nitrophenol | cytosol | 3.1.3.1, 3.1.3.2, 3.1.3.41 | WP_000814403.1 or A1WY_RS18320 | -
AAT: ATP:anthranilate N-adenylyltransferase | anthranilate + ATP <-> N-Adenylylanthranilate + Diphosphate | cytosol | - | A1WY_RS19260 | -
ABZOOR: 4-aminobenzoate,NADPH:oxygen oxidoreductase (1-hydroxylating, decarboxylating) | 4-Aminobenzoate + 2 H+ + NADPH + O2 -> 4-Aminophenol + CO2 + H2O + NADP+ | cytosol | - | WP_001175460.1 or A1WY_RS20330 | -
ABZOR: 4-aminobenzoate,NADH:oxygen oxidoreductase (1-hydroxylating, decarboxylating) | 4-Aminobenzoate + 2 H+ + NADH + O2 -> 4-Aminophenol + CO2 + H2O + NAD+ | cytosol | - | A1WY_RS20330 or WP_001175460.1 | -
BZAMAH: Acylamide aminohydrolase | Benzamide + H2O -> benzoate + Ammonium | cytosol | 3.5.1.4 | A1WY_RS18935 | -

Genes: A1WY_RS21280, WP_000814403.1, A1WY_RS18320, A1WY_RS19260, WP_001175460.1, A1WY_RS20330, A1WY_RS18935